Starch and sucrose metabolism in an organism or community that the file does not name
Subsystem of bin2_IDBA_re-assembly_contigs.fa_assembly.RAST.mdl (vicru93/Community-scale-metabolic-modelling-in-AD), a genome-scale metabolic model of an organism or community that the file does not name. It holds 6 reactions and 8 genes.
The model file names no subsystems; reactions are grouped by the subsystem or pathway that their identifiers have in BiGG, VMH, KEGG or MetaCyc, so a group may be only a fragment of its pathway.

reaction | equation | compartment | EC | gene rule | PMID
rxn00695_c0: ATP:alpha-D-glucose-1-phosphate adenylyltransferase | ATP + Glucose-1-phosphate -> PPi + ADPglucose | cytosol | 2.7.7.27 | bin2_IDBA_re-assembly_contigs.fa_assembly.RAST.CDS.1352 and bin2_IDBA_re-assembly_contigs.fa_assembly.RAST.CDS.1352_mRNA | -
rxn08126_c0: Amylomaltase (maltotriose) | Maltose + Amylotriose <-> D-Glucose + Maltotetraose | cytosol | 2.4.1.8, 3.2.1.20, 2.4.1.25, 4.2.1.131 | bin2_IDBA_re-assembly_contigs.fa_assembly.RAST.CDS.1530 and bin2_IDBA_re-assembly_contigs.fa_assembly.RAST.CDS.1530_mRNA | -
rxn08127_c0: Amylomaltase (maltotetraose) | Maltose + Maltotetraose <-> D-Glucose + Maltopentaose | cytosol | 2.4.1.8, 3.2.1.20, 2.4.1.25, 4.2.1.131 | bin2_IDBA_re-assembly_contigs.fa_assembly.RAST.CDS.1530 and bin2_IDBA_re-assembly_contigs.fa_assembly.RAST.CDS.1530_mRNA | -
rxn08128_c0: Amylomaltase (maltopentaose) | Maltose + Maltopentaose <-> D-Glucose + Maltohexaose | cytosol | 2.4.1.8, 3.2.1.20, 2.4.1.25, 4.2.1.131 | bin2_IDBA_re-assembly_contigs.fa_assembly.RAST.CDS.1530 and bin2_IDBA_re-assembly_contigs.fa_assembly.RAST.CDS.1530_mRNA | -
rxn00702_c0: CTP:alpha-D-glucose-1-phosphate cytidylyltransferase | CTP + Glucose-1-phosphate -> PPi + CDP-glucose | cytosol | 2.7.7.33 | bin2_IDBA_re-assembly_contigs.fa_assembly.RAST.CDS.17_mRNA and bin2_IDBA_re-assembly_contigs.fa_assembly.RAST.CDS.17 | -
rxn01007_c0: UDP-D-glucuronate carboxy-lyase (UDP-D-xylose-forming) | H+ + UDPglucuronate -> CO2 + UDP-xylose | cytosol | 4.1.1.35 | bin2_IDBA_re-assembly_contigs.fa_assembly.RAST.CDS.1239 and bin2_IDBA_re-assembly_contigs.fa_assembly.RAST.CDS.1239_mRNA | -